Carbon fixation pathways in prokaryotes - Mannheimia haemolytica M42548
KEGG pathway mhx00720
Organism: Mannheimia haemolytica M42548 (Prokaryotes > Bacteria > other Gammaproteobacteria > Mannheimia)
Genes are placed on KEGG's reference pathway by orthology. The organism may not use every step.
Class: Metabolism > Energy metabolism

[Phosphate acetyltransferase-acetate kinase pathway, acetyl-CoA => acetate (module M00579, complete in this genome)]
1. Acetyl-CoA <=> Acetyl phosphate. Acetyl-CoA + Orthophosphate <=> CoA + Acetyl phosphate (R00230, EC 2.3.1.8). Catalysed by phosphate acetyltransferase: pta (MHH_c20510).
2. Acetyl phosphate <=> Acetate. ATP + Acetate <=> ADP + Acetyl phosphate (R00315, EC 2.7.2.1). Catalysed by acetate kinase: ackA (MHH_c20500).

[Reductive citrate cycle (Arnon-Buchanan cycle) (module M00173, partly present)]
1. Acetyl-CoA => Pyruvate. Reaction R01196 or R10866. No gene is listed for this step.
2. Pyruvate => Phosphoenolpyruvate. Reaction R00199 or R00206. No gene is listed for this step.
3. Phosphoenolpyruvate => Oxaloacetate. Orthophosphate + Oxaloacetate <=> H2O + Phosphoenolpyruvate + CO2 (R00345, EC 4.1.1.31). Catalysed by phosphoenolpyruvate carboxylase: ppc (MHH_c24220).
4. Oxaloacetate => (S)-Malate. (S)-Malate + NAD+ <=> Oxaloacetate + NADH + H+ (R00342, EC 1.1.1.37). Catalysed by malate dehydrogenase: mdh (MHH_c28760).
5. (S)-Malate <=> Fumarate. (S)-Malate <=> Fumarate + H2O (R01082, EC 4.2.1.2). Catalysed by fumarate hydratase, class II: fumC (MHH_c04430).
6. Fumarate <=> Succinate. Quinone + Succinate <=> Hydroquinone + Fumarate (R02164, EC 1.3.5.1). Catalysed by succinate dehydrogenase flavoprotein subunit: frdA (MHH_c04580); succinate dehydrogenase iron-sulfur subunit: frdB (MHH_c04570); succinate dehydrogenase subunit C: frdC (MHH_c04560); succinate dehydrogenase subunit D: frdD (MHH_c04550).
7. Succinate => Succinyl-CoA. ATP + Succinate + CoA <=> ADP + Orthophosphate + Succinyl-CoA (R00405, EC 6.2.1.5). Catalysed by succinyl-CoA synthetase alpha subunit: sucD (MHH_c18260); succinyl-CoA synthetase beta subunit: sucC (MHH_c18270).
8. Succinyl-CoA => 2-Oxoglutarate. Reaction R01197. No gene is listed for this step.
9. 2-Oxoglutarate => Isocitrate. Isocitrate + NADP+ <=> 2-Oxoglutarate + CO2 + NADPH + H+ (R00267, EC 1.1.1.42). Catalysed by isocitrate dehydrogenase: icd (MHH_c20250).
10. Isocitrate => cis-Aconitate. Isocitrate <=> cis-Aconitate + H2O (R01900, EC 4.2.1.3). Catalysed by aconitate hydratase 2 / 2-methylisocitrate dehydratase: acnB (MHH_c20260).
11. cis-Aconitate => Citrate. Citrate <=> cis-Aconitate + H2O (R01325, EC 4.2.1.3). Catalysed by aconitate hydratase 2 / 2-methylisocitrate dehydratase: acnB.
12. Citrate => (3S)-Citryl-CoA. Reaction R01322. No gene is listed for this step.
13. (3S)-Citryl-CoA => Oxaloacetate + Acetyl-CoA. Reaction R00354. No gene is listed for this step.

[Further reactions]
- Acetyl-CoA => Malonyl-CoA. ATP + Acetyl-CoA + HCO3- <=> ADP + Orthophosphate + Malonyl-CoA (R00742, EC 6.4.1.2). Catalysed by acetyl-CoA carboxylase, biotin carboxylase subunit: accC (MHH_c08050); acetyl-CoA carboxylase carboxyl transferase subunit alpha: accA (MHH_c04080); acetyl-CoA carboxylase carboxyl transferase subunit beta: accD (MHH_c20070); acetyl-CoA carboxylase biotin carboxyl carrier protein: accB (MHH_c08060).
- 10-Formyltetrahydrofolate => 5,10-Methenyltetrahydrofolate. 5,10-Methenyltetrahydrofolate + H2O <=> 10-Formyltetrahydrofolate + H+ (R01655, EC 3.5.4.9). Catalysed by methylenetetrahydrofolate dehydrogenase (NADP+) / methenyltetrahydrofolate cyclohydrolase: folD (MHH_c25480).
- 5,10-Methenyltetrahydrofolate => 5,10-Methylenetetrahydrofolate. 5,10-Methylenetetrahydrofolate + NADP+ <=> 5,10-Methenyltetrahydrofolate + NADPH (R01220, EC 1.5.1.5). Catalysed by methylenetetrahydrofolate dehydrogenase (NADP+) / methenyltetrahydrofolate cyclohydrolase: folD.
- 5,10-Methylenetetrahydrofolate => 5-Methyltetrahydrofolate. 5-Methyltetrahydrofolate + NAD+ <=> 5,10-Methylenetetrahydrofolate + NADH + H+ (R07168, EC 1.5.1.54). Catalysed by methylenetetrahydrofolate reductase (NADH): metF (MHH_c12200).

[Modules complete in this genome]
- Phosphate acetyltransferase-acetate kinase pathway, acetyl-CoA => acetate (M00579)
